One subsystem of SRR9220324.asm1 (Gibbons-Lab/2021_microbiome_course_data), a genome-scale metabolic model of an organism or community that the file does not name: 3 reactions and 3 genes.
The model file names no subsystems; reactions are grouped by the subsystem or pathway that their identifiers have in BiGG, VMH, KEGG or MetaCyc, so a group may be only a fragment of its pathway.

reaction | equation | compartment | EC | gene rule | PMID
E N-acetyl-L,L-diaminopimelate aminotransferase | L-Glutamate + N-Acetyl-L-2-amino-6-oxopimelate <-> 2-Oxoglutarate + N6-Acetyl-LL-2,6-diaminoheptanedioate | cytosol | 2.6.1.- | k141_263_276 | -
N-acetyl-L,L-diaminopimelate deacetylase | H2O + N6-Acetyl-LL-2,6-diaminoheptanedioate <-> LL-2,6-Diaminoheptanedioate + Acetate | cytosol | 3.5.1.47 | k141_88_230 | -
Dihydrodipicolinate reductase (NADH) reversible | 2,3-Dihydrodipicolinate + H+ + NADH -> NAD+ + 2,3,4,5-Tetrahydrodipicolinate | cytosol | 1.3.1.26 | k141_53_9 | -

Genes: k141_263_276, k141_88_230, k141_53_9

Subsystem: Lysine biosynthesis